Organism: Bos taurus
Category: Metabolic

## Steps
1. NADH + Dihydroxyacetone phosphate + Hydrogen Ion => NAD + Glycerol 3-phosphate; catalysed by Glycerol-3-phosphate dehydrogenase [NAD(+)], cytoplasmic (GPD1)
2. Nonadecanoyl-CoA + Glycerol 3-phosphate => Coenzyme A + LPA(19:0/0:0); catalysed by Dihydroxyacetone phosphate acyltransferase (GNPAT)
3. Transport: LPA(19:0/0:0) [Mitochondrial Outer Membrane] => LPA(19:0/0:0) [Endoplasmic Reticulum Membrane]
4. Heneicosanoyl-CoA + LPA(19:0/0:0) => Coenzyme A + PA(19:0/21:0); catalysed by 1-acyl-sn-glycerol-3-phosphate acyltransferase alpha (AGPAT1)
5. Water + PA(19:0/21:0) => DG(19:0/21:0/0:0) + Phosphate; catalysed by Lipin 1 (LPIN1)
6. DG(19:0/21:0/0:0) + Isodocosanoyl-CoA => Coenzyme A + TG(19:0/21:0/i-22:0); catalysed by Diacylglycerol O-acyltransferase 1 (DGAT1)

## Linked pathways
Glycolysis via Dihydroxyacetone phosphate

## Proteins
Glycerol-3-phosphate dehydrogenase [NAD(+)], cytoplasmic (GPD1, Q5EA88); Dihydroxyacetone phosphate acyltransferase (GNPAT, A4IF87); Lipin 1 (LPIN1, E1BPE8); Diacylglycerol O-acyltransferase 1 (DGAT1, Q8MK44); 1-acyl-sn-glycerol-3-phosphate acyltransferase alpha (AGPAT1, Q95JH2)

## Metabolites
Coenzyme A; DG(19:0/21:0/0:0); Dihydroxyacetone phosphate; Glycerol 3-phosphate; Heneicosanoyl-CoA; Hydrogen Ion; Isodocosanoyl-CoA; LPA(19:0/0:0); NAD; NADH; Nonadecanoyl-CoA; PA(19:0/21:0); Phosphate; TG(19:0/21:0/i-22:0); Water

## Description
A triglyceride (TG, triacylglycerol, TAG, or triacylglyceride) is an ester derived from glycerol and three fatty acids. Triglycerides are the main constituents of body fat in humans and other animals, as well as vegetable fat. They are also present in the blood to enable the bidirectional transference of adipose fat and blood glucose from the liver, and are a major component of human skin oils (Wikipedia). De novo biosynthesis of triglycerides is also known as the phosphatidic acid pathway, and it is mainly associated with the liver and adipose tissue. All membrane-localized enzymes are coloured dark green in the image. First, dihydroxyacetone phosphate (or glycerone phosphate) from glycolysis is used by the cytosolic enzyme glycerol-3-phosphate dehydrogenase [NAD(+)] to synthesize sn-glycerol 3-phosphate. Second, the mitochondrial outer membrane enzyme glycerol-3-phosphate acyltransferase esterifies an acyl-group to the sn-1 position of sn-glycerol 3-phosphate to form 1-acyl-sn-glycerol 3-phosphate (lysophosphatidic acid or LPA). The next three steps are localized to the endoplasmic reticulum membrane. The enzyme 1-acyl-sn-glycerol-3-phosphate acyltransferase converts LPA into phosphatidic acid (1,2-diacyl-sn-glycerol 3-phosphate) by esterifying an acyl-group to the sn-2 position of the glycerol backbone. Next, magnesium-dependent phosphatidate phosphatase catalyzes the conversion of phosphatidic acid into diacylglycerol. Last, the enzyme diacylglycerol O-acyltransferase synthesizes triacylglycerol from diacylglycerol and a fatty acyl-CoA.

Pathway: De Novo Triacylglycerol Biosynthesis TG(19:0/21:0/i-22:0) (SMP0108949, PW109992)